Path2Models BMID000000141268: Butanoate metabolism
Organism: Methanosphaera stadtmanae (strain ATCC 43021 / DSM 3091 / JCM 11832 / MCB-3)
11 reactions and 20 genes.
The model assigns no subsystems; reactions are grouped by the KEGG pathway of their KEGG reaction, so a group may be only a fragment of its pathway. Arrows are two-way because the pipeline did not curate directions.

1. acetyl-CoA:acetoacetyl-CoA C-acetyltransferase (thioester-hydrolysing, carboxymethyl-forming) (MNXR2982_i), EC 2.3.3.10, 4.1.3.5
   H(+) + CoA + (3S)-3-hydroxy-3-methylglutaryl-CoA(5-) ⇌ acetoacetyl-CoA(4-) + H2O + acetyl-CoA(4-)  (intracellular)
   Genes: MSP_RS00580

2. Acetyl-CoA:acetyl-CoA C-acetyltransferase (MNXR341_i), EC 2.3.1.16, 2.3.1.9
   CoA + acetoacetyl-CoA(4-) ⇌ 2 acetyl-CoA(4-)  (intracellular)
   Genes: MSP_RS00575

3. pyruvate:ferredoxin 2-oxidoreductase (CoA-acetylating) (MNXR56605_i), EC 1.2.7.-, 1.2.7.1
   H(+) + CO(2) + reduced ferredoxin + acetyl-CoA(4-) ⇌ CoA + oxidized ferredoxin + pyruvate  (intracellular)
   Genes: MSP_RS01685 or porD or porA or porB or MSP_RS05335 or MetaCyc_GJEZ_334_MONOMER or MetaCyc_GJEZ_337_MONOMER

4. pyruvate:pyruvate acetaldehydetransferase (decarboxylating) (MNXR392_i), EC 2.2.1.6, 4.1.3.18
   H(+) + 2 pyruvate ⇌ CO(2) + 2-acetyllactate  (intracellular)
   Genes: ilvN or MSP_RS00130 or ilvN or ilvB or MSP_RS03040 or MetaCyc_GJEZ_25_MONOMER or MetaCyc_GJEZ_26_MONOMER or MetaCyc_GJEZ_28_MONOMER or MetaCyc_GJEZ_29_MONOMER

5. Acetyl-CoA:formate C-acetyltransferase (MNXR4175_i), EC 1.97.1.4, 2.3.1.54
   CoA + pyruvate ⇌ acetyl-CoA(4-) + formate  (intracellular)
   Genes: MSP_RS01685 or porD or porA or porB or MSP_RS05335

6. Butanoyl-CoA:acetate CoA-transferase (MNXR980_i), EC 2.8.3.8
   acetyl-CoA(4-) + butyrate ⇌ butanoyl-CoA + acetate  (intracellular)

7. (S)-3-Hydroxybutanoyl-CoA:NADP+ oxidoreductase (MNXR5688_i), EC 1.1.1.157, 1.1.1.35
   H(+) + acetoacetyl-CoA(4-) + NADPH ⇌ (S)-3-hydroxybutanoyl-CoA(4-) + NADP(+)  (intracellular)
   Genes: MSP_RS03605

8. (S)-3-Hydroxybutanoyl-CoA:NAD+ oxidoreductase (MNXR2899_i), EC 1.1.1.157, 1.1.1.211, 1.1.1.35
   H(+) + NADH(2-) + acetoacetyl-CoA(4-) ⇌ (S)-3-hydroxybutanoyl-CoA(4-) + NAD(+)  (intracellular)
   Genes: MSP_RS03605

9. R03545 (MNXR5472_i), EC 1.1.1.-
   H(+) + butanal + NADPH ⇌ butan-1-ol + NADP(+)  (intracellular)

10. Succinate:ubiquinone oxidoreductase (MNXR35686_i), EC 1.3.5.1
   succinate(2-) + Ubiquinone ⇌ Ubiquinol + fumarate(2-)  (intracellular)
   Genes: tfrA or tfrB

11. (3R)-3-Hydroxybutanoyl-CoA hydro-lyase (MNXR154_i), EC 1.1.1.36, 4.2.1.55
   H2O + crotonoyl-CoA(4-) ⇌ (R)-3-hydroxybutanoyl-CoA(4-)  (intracellular)